KBase model GCF_000013765.1: Biotin metabolism
Organism: Shewanella denitrificans OS217
3 reactions and 3 genes.
The model file names no subsystems; reactions are grouped by the subsystem or pathway that their identifiers have in BiGG, VMH, KEGG or MetaCyc, so a group may be only a fragment of its pathway.

1. 6-Carboxyhexanoyl-CoA:L-alanine C-carboxyhexanoyltransferase (decarboxylating) (rxn02297_c0), EC 2.3.1.47
   L-Alanine + H+ + Pimeloyl-CoA -> CoA + CO2 + 8-Amino-7-oxononanoate  (cytosol)
   Genes: SDEN_RS08650
   KEGG R03210

2. S-Adenosyl-L-methionine:8-amino-7-oxononanoate aminotransferase (rxn02312_c0), EC 2.6.1.62
   S-Adenosyl-L-methionine + 8-Amino-7-oxononanoate <-> 7-8-Diaminononanoate + S-Adenosyl-4-methylthio-2-oxobutanoate  (cytosol)
   Genes: SDEN_RS08640
   KEGG R03231

3. 7,8-Diaminononanoate:carbon-dioxide cyclo-ligase (rxn02277_c0), EC 6.3.3.3
   ATP + CO2 + 7-8-Diaminononanoate -> ADP + Phosphate + 3 H+ + Dethiobiotin  (cytosol)
   Genes: SDEN_RS08660
   KEGG R03182